AGORA2 Helicobacter pylori GAM245Ai: Vitamin B6 metabolism
Organism: Helicobacter pylori GAM245Ai
12 reactions and 13 genes.
Reactions are grouped by the subsystem they have in other AGORA2 strains.

reaction | equation | compartment | EC | gene rule | PMID
E4PD: Erythrose 4-phosphate dehydrogenase | D-Erythrose 4-phosphate + Water + Nicotinamide adenine dinucleotide ⇌ 4-Phospho-D-erythronate + 2 proton + Nicotinamide adenine dinucleotide - reduced | cytoplasm | 1.2.1.72 | 1159036.3.216.peg or 1159036.3.22.peg | -
PERD: Erythronate 4-phosphate (4per) dehydrogenase | 4-Phospho-D-erythronate + Nicotinamide adenine dinucleotide ⇌ proton + Nicotinamide adenine dinucleotide - reduced + 2-Oxo-3-hydroxy-4-phosphobutanoate | cytoplasm | 1.1.1.290 | 1159036.3.738_4.peg or 1159036.3.890_4.peg | -
OHPBAT: O-Phospho-4-hydroxy-L-threonine:2-oxoglutarate aminotransferase | L-glutamate + 2-Oxo-3-hydroxy-4-phosphobutanoate ⇌ 2-Oxoglutarate + O-Phospho-4-hydroxy-L-threonine | cytoplasm | 2.6.1.52 | 1159036.3.1261.peg | -
4HTHRS: 4-Hydroxy-L-threonine synthase | Water + O-Phospho-4-hydroxy-L-threonine → 4-Hydroxy-L-threonine + hydrogenphosphate | cytoplasm | 4.2.3.1 | HMPREF1408_RS09740 or WP_001946519.1 | -
PHTHRDH: NAD-dependent threonine 4-phosphate dehydrogenase | Nicotinamide adenine dinucleotide + O-Phospho-4-hydroxy-L-threonine ⇌ 2-Amino-3-oxo-4-phosphonooxybutyrate + proton + Nicotinamide adenine dinucleotide - reduced | cytoplasm | 1.1.1.262 | 1159036.3.340_6.peg | -
AMOPBHL: 4-hydroxythreonine-4-phosphate dehydrogenase | 2-Amino-3-oxo-4-phosphonooxybutyrate + proton → 3-Amino-2-oxopropyl phosphate + Carbon dioxide | cytoplasm | 1.1.1.262 | WP_001946030.1 or HMPREF1408_RS06625 | -
PDX5PSYN: pyridoxine 5-phosphate synthase | 3-Amino-2-oxopropyl phosphate + 1-deoxy-D-xylulose 5-phosphate → 2 Water + proton + Pyridoxine 5-phosphate + hydrogenphosphate | cytoplasm | 2.6.99.2 | 1159036.3.339.peg | -
POTOR: 4-(phosphonooxy)threonine:NAD oxidoreductase | Nicotinamide adenine dinucleotide + O-Phospho-4-hydroxy-L-threonine ⇌ 3-Amino-2-oxopropyl phosphate + Carbon dioxide + Nicotinamide adenine dinucleotide - reduced | cytoplasm | - | HMPREF1408_RS06625 or WP_001946030.1 | -
PLPS: Pyridoxine biosynthesis glutamine amidotransferase | Glyceraldehyde 3-phosphate + L-glutamine + D-ribulose 5-phosphate(2-) → L-glutamate + 3 Water + proton + hydrogenphosphate + Pyridoxal 5-phosphate | cytoplasm | 2.4.2.- | - | -
PYDAMK: Pyridoxamine Kinase | ATP + Pyridoxamine → ADP + proton + Pyridoxamine 5-phosphate | cytoplasm | 2.7.1.35 | WP_000261686.1 or HMPREF1408_RS07250 | -
PYDXK: Pyridoxal Kinase | ATP + Pyridoxal → ADP + proton + Pyridoxal 5-phosphate | cytoplasm | 2.7.1.35 | WP_000261686.1 or HMPREF1408_RS07250 | -
PYDXNK: Pyridoxine Kinase | ATP + Pyridoxine → ADP + proton + Pyridoxine 5-phosphate | cytoplasm | 2.7.1.35 | HMPREF1408_RS07250 or WP_000261686.1 | -

Genes: HMPREF1408_RS09740, WP_001946519.1, WP_001946030.1, HMPREF1408_RS06625, 1159036.3.216.peg, 1159036.3.22.peg, 1159036.3.1261.peg, 1159036.3.339.peg, 1159036.3.738_4.peg, 1159036.3.890_4.peg, 1159036.3.340_6.peg, WP_000261686.1, HMPREF1408_RS07250